methylerythritol phosphate pathway II in Ectocarpus
Subsystem of fwgem Ectocarpus sp6 SP, a genome-scale metabolic model of Ectocarpus. It holds 9 reactions and 14 genes.

1. CTP: 2-C-Methyl-D-erythritol 4-phosphate cytidylyltransferase (2.7.7.60-RXN)
   H+ + 2-C-methyl-D-erythritol 4-phosphate + CTP -> 4-(cytidine 5'-diphospho)-2-C-methyl-D-erythritol + diphosphate  (cytosol)
   Genes: Ecto_sp6_S_contig22_6858_1

2. ATP: 4-(Cytidine 5'-diphospho)-2-C-methyl-D-erythritol (2.7.1.148-RXN)
   4-(cytidine 5'-diphospho)-2-C-methyl-D-erythritol + ATP -> H+ + 2-phospho-4-(cytidine 5'-diphospho)-2-C-methyl-D-erythritol + ADP  (cytosol)
   Genes: Ecto_sp6_S_contig27_8146_1

3. 2-Phospho-4-(cytidine 5'-diphospho)-2-C-methyl-D-erythritol (RXN0-302)
   2-phospho-4-(cytidine 5'-diphospho)-2-C-methyl-D-erythritol -> 2-C-methyl-D-erythritol-2,4-cyclodiphosphate + CMP  (cytosol)
   Genes: Ecto_sp6_S_contig50_13527_1 and Ecto_sp6_S_contig168_4753_1

4. (E)-4-hydroxy-3-methylbut-2-en-1-yl-diphosphate:oxidized ferredoxin oxidoreductase (RXN0-882)
   2-C-methyl-D-erythritol-2,4-cyclodiphosphate + 2 a reduced ferredoxin [iron-sulfur] cluster + H+ -> (E)-4-hydroxy-3-methylbut-2-en-1-yl diphosphate + 2 an oxidized ferredoxin [iron-sulfur] cluster + H2O  (cytosol)
   Genes: (Ecto_sp6_S_contig5_13237_1) or (Ecto_sp6_S_contig16_4551_1)

5. isopentenyl-diphosphate:NAD(P)+ oxidoreductase (ISPH2-RXN)
   (E)-4-hydroxy-3-methylbut-2-en-1-yl diphosphate + 2 a reduced ferredoxin [iron-sulfur] cluster + 2 H+ -> H2O + 3-methylbut-3-en-1-yl diphosphate + 2 an oxidized ferredoxin [iron-sulfur] cluster  (cytosol)
   Genes: (Ecto_sp6_S_contig16_4551_1) or (Ecto_sp6_S_contig52_13725_1) or (Ecto_sp6_S_contig50_13494_1)

6. Isopentenyl-diphosphate delta3-delta2-isomerase (IPPISOM-RXN)
   3-methylbut-3-en-1-yl diphosphate <-> prenyl diphosphate  (cytosol)
   Genes: (Ecto_sp6_S_contig151_4222_1) or (Ecto_sp6_S_contig63_15233_1) or (Ecto_sp6_S_contig54_13954_1)

7. dimethyallyl diphosphate:NADP+ oxidoreductase (RXN0-884)
   (E)-4-hydroxy-3-methylbut-2-en-1-yl diphosphate + 2 a reduced ferredoxin [iron-sulfur] cluster + 2 H+ -> prenyl diphosphate + 2 an oxidized ferredoxin [iron-sulfur] cluster + H2O  (cytosol)
   Genes: (Ecto_sp6_S_contig50_13494_1) or (Ecto_sp6_S_contig16_4551_1) or (Ecto_sp6_S_contig52_13725_1)

8. 1-Deoxy-D-xylulose-5-phosphate isomeroreductase (DXPREDISOM-RXN)
   2-C-methyl-D-erythritol 4-phosphate + NADP+ <-> 1-deoxy-D-xylulose 5-phosphate + NADPH + H+  (cytosol)
   Genes: Ecto_sp6_S_contig22_6901_1

9. 1-Deoxy-D-xylulose-5-phosphate pyruvate-lyase (carboxylating) (DXS-RXN)
   H+ + pyruvate + D-glyceraldehyde 3-phosphate -> 1-deoxy-D-xylulose 5-phosphate + CO2  (cytosol)
   Genes: (Ecto_sp6_S_contig10_638_1) or (Ecto_sp6_S_contig90_18339_1)

Genes: Ecto_sp6_S_contig27_8146_1, Ecto_sp6_S_contig22_6858_1, Ecto_sp6_S_contig22_6901_1, Ecto_sp6_S_contig10_638_1, Ecto_sp6_S_contig90_18339_1, Ecto_sp6_S_contig151_4222_1, Ecto_sp6_S_contig63_15233_1, Ecto_sp6_S_contig54_13954_1, Ecto_sp6_S_contig16_4551_1, Ecto_sp6_S_contig52_13725_1, Ecto_sp6_S_contig50_13494_1, Ecto_sp6_S_contig50_13527_1, Ecto_sp6_S_contig168_4753_1, Ecto_sp6_S_contig5_13237_1